Published model iVM679: Arginine and proline metabolism
Organism: an organism that the file does not name
11 reactions.
The model file names no subsystems; reactions are grouped by the subsystem or pathway that their identifiers have in BiGG, VMH, KEGG or MetaCyc, so a group may be only a fragment of its pathway.

1. pyrroline-5-carboxylate reductase (P5CR), EC 1.5.1.2
   1pyr5c + 2 h + nadph → nadp + pro-L  (cytoplasm)

2. ornithine transaminase (ORNTA), EC 2.6.1.13
   akg + orn → glu5sa + glu-L  (cytoplasm)

3. 1-pyrroline-5-carboxylate dehydrogenase (P5CD), EC 1.2.1.88, 1.5.1.12
   1pyr5c + 2 h2o + nad → glu-L + h + nadh  (cytoplasm)

4. methylthioadenosine nucleosidase (MTAN), EC 3.2.2.16, 3.2.2.9
   5mta + h2o → 5mtr + ade  (cytoplasm)

5. carbamoyl-phosphate synthase (glutamine-hydrolysing) (CBPS), EC 6.3.5.5
   2 atp + gln-L + h2o + hco3 → 2 adp + cbp + glu-L + 2 h + pi  (cytoplasm)

6. Spermidine acetyltransferase (SPMDAT1), EC 2.3.1.57
   accoa + spmd → N1aspmd + coa + h  (cytoplasm)

7. Spermidine acetyltransferase (N8) (SPMDAT2), EC 2.3.1.57, 2.6.1.29
   accoa + spmd → coa + h + n8aspmd  (cytoplasm)

8. alpha-Aminobutyryl histidine hydrolase (R01992)
   h2o + hcarn ⇌ 4abut + his-L  (cytoplasm)

9. L-hydroxyproline oxidase (NAD) (HPROx), EC 1.5.1.12, 1.5.1.2
   4hpro-LT + nad → 1p3h5c + 2 h + nadh  (cytoplasm)

10. L-1-pyrroline-3-hydroxy-5-carboxylate dehydrogenase (PHCD), EC 1.2.1.88, 1.5.1, 1.5.1.12
   1p3h5c + 2 h2o + nad → e4hglu + h + nadh  (cytoplasm)

11. L-hydroxyproline reductase (NAD) (HPROa), EC 1.5.1.12, 1.5.1.2
   1p3h5c + 2 h + nadh → 4hpro-LT + nad  (cytoplasm)